Achromobacter xylosoxidans GCA_040438975.1 (cristalzucsd/Achromobacter_xylosoxidans): genome-scale metabolic model of Achromobacter xylosoxidans
File GCA_040438975.mat in the GitHub repository cristalzucsd/Achromobacter_xylosoxidans.

The model has 2127 reactions, 1774 metabolites and 1183 genes. Metabolites by compartment: cytoplasm 1014, periplasm 398, extracellular 362.
The model file names no subsystems; reactions are grouped by the subsystem or pathway that their identifiers have in BiGG, VMH, KEGG or MetaCyc, so a group may be only a fragment of its pathway.

Subsystems (reactions, genes):
- Exchange and demand reactions: 356, 0
- Transport, Inner Membrane: 260, 219
- Cofactor and Prosthetic Group Biosynthesis: 191, 154
- Alternate Carbon Metabolism: 169, 152
- Glycerophospholipid metabolism: 159, 31
- Nucleotide Salvage Pathway: 126, 59
- Cell Envelope Biosynthesis: 113, 65
- Transport, Outer Membrane Porin: 92, 38
- Inorganic Ion Transport and Metabolism: 78, 51
- Membrane Lipid Metabolism: 43, 41
- Lipopolysaccharide Biosynthesis / Recycling: 41, 34
- Transport: 40, 3
- Arginine and proline metabolism: 35, 32
- Murein Recycling: 32, 25
- Transport, Outer Membrane: 30, 14
- Oxidative Phosphorylation: 28, 72
- Purine and Pyrimidine Biosynthesis: 27, 22
- Tyrosine, Tryptophan, and Phenylalanine Metabolism: 22, 41
- Glycolysis / Gluconeogenesis: 19, 24
- Threonine and Lysine Metabolism: 19, 23
- Reactions with no subsystem: 19, 9
- Glycine and Serine Metabolism: 18, 31
- Methionine Metabolism: 18, 21
- Nitrogen metabolism: 17, 18
- Valine, leucine, and isoleucine metabolism: 16, 21
- Histidine metabolism: 14, 18
- Murein Biosynthesis: 14, 12
- Cysteine Metabolism: 13, 33
- Citric Acid Cycle: 11, 23
- Pentose phosphate pathway: 11, 11
- Pyruvate metabolism: 10, 14
- Alanine and Aspartate Metabolism: 9, 8
- Anaplerotic Reactions: 8, 12
- Folate Metabolism: 8, 18
- Metabolite Repair: 8, 2
- Methylglyoxal Metabolism: 6, 8
- Glutamate metabolism: 6, 12
- Intracellular demand: 6, 0
- Glyoxylate Metabolism: 5, 5
- Tyrosine metabolism: 4, 4
- Amino Acid Metabolism: 4, 0
- Valine, leucine and isoleucine degradation: 3, 7
- ROS Detoxification: 2, 5
- Alternate Carbon: 2, 1
- Biomass and maintenance functions: 2, 2
- Butanoate metabolism: 1, 2
- Nucleotides and nucleic acids: 1, 1
- Other Amino Acid Metabolism: 1, 3
- Cofactor and Prosthetic Group Metabolism: 1, 7
- Iron uptake and metabolism: 1, 1
- Benzoate degradation: 1, 10
- Terpenoid backbone biosynthesis: 1, 1
- Sulfite metabolism: 1, 1
- Glutathione metabolism: 1, 1
- Selenoamino acid metabolism: 1, 1
- Glycine, serine and threonine metabolism: 1, 1
- Alternate Carbon and Nitrogen source, Amines and Polyamines Metabolism: 1, 1
- Riboflavin metabolism: 1, 1

Biomass reaction E. coli biomass objective function (iML1515) - core - with 75.37 GAM estimate: 0.000714625 10-Formyltetrahydrofolate [cytoplasm] + 0.000714625 Pyridoxal 5'-phosphate [cytoplasm] + 0.000492846 Two disacharide linked murein units, tripeptide crosslinked tetrapeptide (A2pm->D-ala) (middle of chain) [periplasm] + 0.192098 L-Threonine [cytoplasm] + 0.000714625 Reduced glutathione [cytoplasm] + 0.000714625 Thiamine diphosphate [cytoplasm] + 0.000255337 Nickel [cytoplasm] + 0.000546247 Manganese [cytoplasm] + 2.24322e-05 Molybdopterin guanine dinucleotide [cytoplasm] + 0.000714625 Siroheme [cytoplasm] + 0.279582 L-Serine [cytoplasm] + 0.176177 CTP [cytoplasm] + 0.000894083 Acetyl-CoA [cytoplasm] + 0.237993 L-Arginine [cytoplasm] + 0.315858 L-Aspartate [cytoplasm] + 0.00109567 Two linked disacharide tripeptide murein units (uncrosslinked, middle of chain) [periplasm] + 0.000714625 5-Methyltetrahydrofolate [cytoplasm] + 0.00586762 Nicotinamide adenine dinucleotide [cytoplasm] + 0.00685773 Magnesium [cytoplasm] + 0.438244 L-Methionine [cytoplasm] + 0.010287 Ammonium [cytoplasm] + 0.000714625 Chorismate [cytoplasm] + 0.000269566 Zinc [cytoplasm] + 0.000714625 Ubiquinol-8 [cytoplasm] + 0.550902 L-Tyrosine [cytoplasm] + 0.0116256 L-Cysteine [cytoplasm] + 0.000714625 S-Adenosyl-L-methionine [cytoplasm] + 0.280834 L-Tryptophan [cytoplasm] + 0.111063 L-Lysine [cytoplasm] + 75.4606 ATP [cytoplasm] + 0.000714625 5,6,7,8-Tetrahydrofolate [cytoplasm] + 0.0197853 DTTP [cytoplasm] + 0.126409 Phosphatidylethanolamine (dihexadecanoyl, n-C16:0) [periplasm] + 0.0303372 Phosphatidylglycerol (dihexadecanoyl, n-C16:0) [periplasm] + 0.302691 Glycogen [cytoplasm] + 0.0417704 DCTP [cytoplasm] + 0.00842653 Cardiolipin (tetrahexadecanoyl, n-C16:0) [periplasm] + 0.000282021 Cardiolipin (tetraoctadec-11-enoyl, n-C18:1) [periplasm] + 0.00423127 Phosphatidylethanolamine (dioctadec-11-enoyl, n-C18:1) [periplasm] + 1.97629e-05 Co2+ [cytoplasm] + 0.0834495 UTP [cytoplasm] + 0.154303 Potassium [cytoplasm] + 0.00530832 Fe2+ [cytoplasm] + 0.0197611 DATP [cytoplasm] + 0.00143246 Nicotinamide adenine dinucleotide phosphate [cytoplasm] + 0.169985 L-Glutamate [cytoplasm] + 0.385286 L-Isoleucine [cytoplasm] + 0.000714625 Heme O [cytoplasm] + 0.00438347 Two linked disacharide tetrapeptide murein units (uncrosslinked, middle of chain) [periplasm] + 0.0839953 L-Glutamine [cytoplasm] + 0.00101551 Phosphatidylglycerol (dioctadec-11-enoyl, n-C18:1) [periplasm] + 0.00617235 Iron (Fe3+) [cytoplasm] + 2.24322e-05 Molybdopterin cytosine dinucleotide [cytoplasm] + 0.166992 L-Alanine [cytoplasm] + 0.537977 L-Phenylalanine [cytoplasm] + 0.000714625 5,10-Methylenetetrahydrofolate [cytoplasm] + 0.000560476 Copper [cytoplasm] + 0.000176253 Undecaprenyl diphosphate [cytoplasm] + 0.0152015 KDO(2)-lipid IV(A) [extracellular] + 70.457 H2O [cytoplasm] + 0.00411464 Calcium [cytoplasm] + 0.0813022 Glycine [cytoplasm] + 9.93425e-05 Malonyl CoA [cytoplasm] + 0.00443805 Two disacharide linked murein units, tetrapeptide corsslinked tetrapeptide (A2pm->D-ala) (middle of chain) [periplasm] + 0.00411464 Chloride [cytoplasm] + 0.00802618 Phosphatidylethanolamine (dihexadec-9enoyl, n-C16:1) [periplasm] + 0.00822014 L-Histidine [cytoplasm] + 2.05534e-05 [2Fe-2S] iron-sulfur cluster [cytoplasm] + 0.000714625 Riboflavin [cytoplasm] + 0.00192628 Phosphatidylglycerol (dihexadec-9-enoyl, n-C16:1) [periplasm] + 0.00342926 Sulfate [cytoplasm] + 0.106617 Putrescine [cytoplasm] + 0.17603 GTP [cytoplasm] + 6.4092e-06 Biotin [cytoplasm] + 0.000714625 Protoheme [cytoplasm] + 0.00107354 Nicotinamide adenine dinucleotide phosphate - reduced [cytoplasm] + 0.241178 L-Valine [cytoplasm] + 0.319096 L-Proline [cytoplasm] + 5.53361e-06 Molybdate [cytoplasm] + 0.000205534 [4Fe-4S] iron-sulfur cluster [cytoplasm] + 0.000144207 Nicotinamide adenine dinucleotide - reduced [cytoplasm] + 0.00184585 Coenzyme A [cytoplasm] + 0.192098 L-Asparagine [cytoplasm] + 0.315858 L-Leucine [cytoplasm] + 0.00054824 Three disacharide linked murein units (tetrapeptide crosslinked tetrapeptide (A2pm->D-ala) & tetrapeptide corsslinked tetrapeptide (A2pm->D-ala)) (middle of chain) [periplasm] + 0.0417354 DGTP [cytoplasm] + 0.000714625 Flavin adenine dinucleotide oxidized [cytoplasm] + 0.000314051 Succinyl-CoA [cytoplasm] + 0.000535079 Cardiolipin (tetrahexadec-9-enoyl, n-C16:1) [periplasm] => 75.3772 H+ [cytoplasm] + 75.3772 ADP [cytoplasm] + 75.3741 Phosphate [cytoplasm] + 0.642056 Diphosphate [cytoplasm]

Biomass reaction E. coli biomass objective function (iML1515) - WT - with 75.37 GAM estimate: 0.000223 10-Formyltetrahydrofolate [cytoplasm] + 0.000223 Pyridoxal 5'-phosphate [cytoplasm] + 0.000605 Two disacharide linked murein units, tripeptide crosslinked tetrapeptide (A2pm->D-ala) (middle of chain) [periplasm] + 0.246506 L-Threonine [cytoplasm] + 0.000223 Adenosylcobalamin [cytoplasm] + 0.000223 Reduced glutathione [cytoplasm] + 0.000223 Thiamine diphosphate [cytoplasm] + 0.000307 Nickel [cytoplasm] + 0.000658 Manganese [cytoplasm] + 7e-06 Molybdopterin guanine dinucleotide [cytoplasm] + 0.000223 Siroheme [cytoplasm] + 0.209684 L-Serine [cytoplasm] + 0.129799 CTP [cytoplasm] + 0.000279 Acetyl-CoA [cytoplasm] + 0.28742 L-Arginine [cytoplasm] + 0.234232 L-Aspartate [cytoplasm] + 0.001345 Two linked disacharide tripeptide murein units (uncrosslinked, middle of chain) [periplasm] + 0.000223 5-Methyltetrahydrofolate [cytoplasm] + 0.001787 Nicotinamide adenine dinucleotide [cytoplasm] + 0.008253 Magnesium [cytoplasm] + 0.149336 L-Methionine [cytoplasm] + 0.012379 Ammonium [cytoplasm] + 0.000223 Chorismate [cytoplasm] + 0.000324 Zinc [cytoplasm] + 0.000223 Ubiquinol-8 [cytoplasm] + 0.133993 L-Tyrosine [cytoplasm] + 0.088988 L-Cysteine [cytoplasm] + 0.000223 S-Adenosyl-L-methionine [cytoplasm] + 0.055234 L-Tryptophan [cytoplasm] + 0.333448 L-Lysine [cytoplasm] + 75.5522 ATP [cytoplasm] + 0.000223 5,6,7,8-Tetrahydrofolate [cytoplasm] + 0.024805 DTTP [cytoplasm] + 0.044164 Phosphatidylethanolamine (dihexadecanoyl, n-C16:0) [periplasm] + 0.010599 Phosphatidylglycerol (dihexadecanoyl, n-C16:0) [periplasm] + 0.154187 Glycogen [cytoplasm] + 0.025612 DCTP [cytoplasm] + 0.002944 Cardiolipin (tetrahexadecanoyl, n-C16:0) [periplasm] + 0.00118 Cardiolipin (tetraoctadec-11-enoyl, n-C18:1) [periplasm] + 0.008151 Core oligosaccharide lipid A [extracellular] + 0.017704 Phosphatidylethanolamine (dioctadec-11-enoyl, n-C18:1) [periplasm] + 2.4e-05 Co2+ [cytoplasm] + 0.140101 UTP [cytoplasm] + 0.18569 Potassium [cytoplasm] + 0.006388 Fe2+ [cytoplasm] + 0.024805 DATP [cytoplasm] + 0.000112 Nicotinamide adenine dinucleotide phosphate [cytoplasm] + 0.255712 L-Glutamate [cytoplasm] + 0.006744 Spermidine [cytoplasm] + 0.282306 L-Isoleucine [cytoplasm] + 0.000223 Heme O [cytoplasm] + 0.005381 Two linked disacharide tetrapeptide murein units (uncrosslinked, middle of chain) [periplasm] + 0.255712 L-Glutamine [cytoplasm] + 0.004249 Phosphatidylglycerol (dioctadec-11-enoyl, n-C18:1) [periplasm] + 0.007428 Iron (Fe3+) [cytoplasm] + 7e-06 Molybdopterin cytosine dinucleotide [cytoplasm] + 0.499149 L-Alanine [cytoplasm] + 0.180021 L-Phenylalanine [cytoplasm] + 0.000223 5,10-Methylenetetrahydrofolate [cytoplasm] + 0.000223 2-Demethylmenaquinol 8 [cytoplasm] + 0.000674 Copper [cytoplasm] + 3e-06 Lipoate (protein bound) [cytoplasm] + 5.5e-05 Undecaprenyl diphosphate [cytoplasm] + 70.0288 H2O [cytoplasm] + 0.004952 Calcium [cytoplasm] + 0.595297 Glycine [cytoplasm] + 3.1e-05 Malonyl CoA [cytoplasm] + 0.005448 Two disacharide linked murein units, tetrapeptide corsslinked tetrapeptide (A2pm->D-ala) (middle of chain) [periplasm] + 0.000223 Menaquinol 8 [cytoplasm] + 0.004952 Chloride [cytoplasm] + 0.03435 Phosphatidylethanolamine (dihexadec-9enoyl, n-C16:1) [periplasm] + 0.092056 L-Histidine [cytoplasm] + 2.5e-05 [2Fe-2S] iron-sulfur cluster [cytoplasm] + 0.000223 Riboflavin [cytoplasm] + 0.008244 Phosphatidylglycerol (dihexadec-9-enoyl, n-C16:1) [periplasm] + 0.004126 Sulfate [cytoplasm] + 0.03327 Putrescine [cytoplasm] + 0.209121 GTP [cytoplasm] + 2e-06 Biotin [cytoplasm] + 0.000223 Protoheme [cytoplasm] + 0.000335 Nicotinamide adenine dinucleotide phosphate - reduced [cytoplasm] + 0.411184 L-Valine [cytoplasm] + 0.214798 L-Proline [cytoplasm] + 7e-06 Molybdate [cytoplasm] + 0.000248 [4Fe-4S] iron-sulfur cluster [cytoplasm] + 4.5e-05 Nicotinamide adenine dinucleotide - reduced [cytoplasm] + 0.000168 Coenzyme A [cytoplasm] + 0.234232 L-Asparagine [cytoplasm] + 0.437778 L-Leucine [cytoplasm] + 0.000223 Enterochelin [cytoplasm] + 0.000673 Three disacharide linked murein units (tetrapeptide crosslinked tetrapeptide (A2pm->D-ala) & tetrapeptide corsslinked tetrapeptide (A2pm->D-ala)) (middle of chain) [periplasm] + 0.025612 DGTP [cytoplasm] + 0.000223 Flavin adenine dinucleotide oxidized [cytoplasm] + 9.8e-05 Succinyl-CoA [cytoplasm] + 0.00229 Cardiolipin (tetrahexadec-9-enoyl, n-C16:1) [periplasm] => 75.3772 H+ [cytoplasm] + 75.3772 ADP [cytoplasm] + 75.3732 Phosphate [cytoplasm] + 0.749831 Diphosphate [cytoplasm]